F_prausnitzii_A2165 (cumbof/muODE): pyruvate fermentation to acetoin III
Organism: an organism or community that the file does not name
3 reactions and 1 gene.

1. pyruvate:thiamin diphosphate acetaldehydetransferase (decarboxylating), EC 2.2.1.6
   H+ + Pyruvate + TPP => CO2 + 2-Hydroxyethyl-ThPP  (cytosol)
   Genes: CP022479_1_1214

2. 4-Methyl-2-oxopentanoate decarboxylase, EC 4.1.1.72
   H+ + 4MOP => CO2 + 3-Methylbutanal  (cytosol)

3. pyruvate decarboxylase (acetoin-forming)
   H+ + Pyruvate + Acetaldehyde => CO2 + ACTN  (cytosol)
   Genes: CP022479_1_1214